One subsystem of Pichia pastoris genome-scale metabolic model (pkocabas80/iPichia2), a genome-scale metabolic model of Komagataella pastoris: 18 reactions and 8 genes.

1. L-glutamate transport out via proton symport, vacuolar
   h+ [vacuole] + l-glutamate [vacuole] -> h+ [cytosol] + l-glutamate [cytosol]
   Genes: PAS_chr2-2_0160

2. Inorganic phosphate exchange, diffusion
   h+ [cytosol] + phosphate [cytosol] <-> phosphate [vacuole] + h+ [vacuole]
   Genes: PAS_chr3_0495

3. L-histidine transport in via proton antiport (vacuolar)
   l-histidine [cytosol] + h+ [vacuole] -> h+ [cytosol] + l-histidine [vacuole]
   Genes: PAS_chr3_0519 or PAS_chr1-3_0206

4. L-cystine transport via proton symport (vacuolar)
   h+ [vacuole] + l-cystine [vacuole] -> h+ [cytosol] + l-cystine [cytosol]
   Genes: PAS_chr3_0226

5. L-lysine transport in via proton antiport (vacuolar)
   l-lysine [cytosol] + h+ [vacuole] -> h+ [cytosol] + l-lysine [vacuole]
   Genes: PAS_chr3_0519 or PAS_chr1-3_0206

6. L-arginine transport in via proton antiport (vacuolar)
   l-arginine [cytosol] + h+ [vacuole] -> h+ [cytosol] + l-arginine [vacuole]
   Genes: PAS_chr3_0519

7. L-aspartate transport out via proton symport, vacuolar
   h+ [vacuole] + l-aspartate [vacuole] -> h+ [cytosol] + l-aspartate [cytosol]
   Genes: PAS_chr2-2_0160

8. Reduced glutathione via ABC system (vacuolar)
   H2O [vacuole] + reduced glutathione [cytosol] + ATP [vacuole] -> phosphate [vacuole] + h+ [vacuole] + ADP [vacuole] + reduced glutathione [vacuole]
   Genes: PAS_chr1-4_0619

9. L-asparagine transport in via proton antiport (vacuolar)
   l-asparagine [cytosol] + h+ [vacuole] -> h+ [cytosol] + l-asparagine [vacuole]
   Genes: PAS_chr3_0226

10. L-asparagine transport out via proton symport, vacuolar
   h+ [vacuole] + l-asparagine [vacuole] -> h+ [cytosol] + l-asparagine [cytosol]
   Genes: PAS_chr2-2_0343 or PAS_chr3_0226

11. L-glutamine transport in via proton antiport (vacuolar)
   l-glutamine [cytosol] + h+ [vacuole] -> h+ [cytosol] + l-glutamine [vacuole]
   Genes: PAS_chr3_0226

12. L-glutamine transport out via proton symport, vacuolar
   h+ [vacuole] + l-glutamine [vacuole] -> h+ [cytosol] + l-glutamine [cytosol]
   Genes: PAS_chr2-2_0343 or PAS_chr3_0226

13. L-isoleucine transport in via proton antiport (vacuolar)
   h+ [vacuole] + l-isoleucine [cytosol] -> h+ [cytosol] + l-isoleucine [vacuole]
   Genes: PAS_chr3_0226

14. L-isoleucine transport out via proton symport, vacuolar
   h+ [vacuole] + l-isoleucine [vacuole] -> h+ [cytosol] + l-isoleucine [cytosol]
   Genes: PAS_chr2-2_0343 or PAS_chr3_0226

15. L-leucine transport in via proton antiport (vacuolar)
   l-leucine [cytosol] + h+ [vacuole] -> h+ [cytosol] + l-leucine [vacuole]
   Genes: PAS_chr3_0226

16. L-leucine transport out via proton symport, vacuolar
   h+ [vacuole] + l-leucine [vacuole] -> h+ [cytosol] + l-leucine [cytosol]
   Genes: PAS_chr2-2_0343

17. L-tyrosine transport in via proton antiport (vacuolar)
   l-tyrosine [cytosol] + h+ [vacuole] -> h+ [cytosol] + l-tyrosine [vacuole]
   Genes: PAS_chr3_0519 or PAS_chr3_0226

18. L-tyrosine transport out via proton symport, vacuolar
   h+ [vacuole] + l-tyrosine [vacuole] -> h+ [cytosol] + l-tyrosine [cytosol]
   Genes: PAS_chr3_0295 or PAS_chr2-2_0343

Genes: PAS_chr3_0226, PAS_chr2-2_0160, PAS_chr3_0495, PAS_chr3_0519, PAS_chr1-3_0206, PAS_chr2-2_0343, PAS_chr3_0295, PAS_chr1-4_0619

Subsystem: Transport, Vacuolar